One subsystem of AGORA2 Escherichia albertii TW07627, a genome-scale metabolic model of Escherichia albertii TW07627, version 2.01: 32 reactions and 46 genes.

1. 6-phospho-beta-glucosidase, EC 3.2.1.86
   H2O + Salicin 6-phosphate => 2-(Hydroxymethyl)phenol + D-Glucose 6-phosphate  (cytosol)
   Genes: g.1841.peg.4217 or g.1841.peg.1771

2. alpha-D-Glucose 6-phosphate ketol-isomerase, EC 5.3.1.9
   D-Glucose 6-phosphate <=> beta-D-glucose 6-phosphate  (cytosol)
   Genes: g.1841.peg.2023

3. beta-D-Glucose 6-phosphate ketol-isomerase, EC 5.3.1.9
   beta-D-glucose 6-phosphate <=> D-Fructose 6-phosphate  (cytosol)
   Genes: g.1841.peg.2023

4. Phosphofructokinase, EC 2.7.1.11
   ATP + D-Fructose 6-phosphate => ADP + D-Fructose 1,6-bisphosphate + H+  (cytosol)
   Genes: 502347.3.2571_23.peg or 502347.3.4696_22.peg

5. Fructose-Bisphosphate Aldolase, EC 4.1.2.13
   D-Fructose 1,6-bisphosphate <=> Dihydroxyacetone phosphate + Glyceraldehyde 3-phosphate  (cytosol)
   Genes: 502347.3.1783_4.peg or 502347.3.4123_5.peg or 502347.3.953_5.peg

6. Triose-Phosphate Isomerase, EC 5.3.1.1
   Dihydroxyacetone phosphate <=> Glyceraldehyde 3-phosphate  (cytosol)
   Genes: 502347.3.4704_45.peg

7. Glyceraldehyde-3-Phosphate Dehydrogenase, EC 1.2.1.12, 1.2.1.59
   Glyceraldehyde 3-phosphate + NAD+ + phosphate <=> 3-Phospho-D-glyceroyl phosphate + H+ + NADH  (cytosol)
   Genes: 502347.3.2328_11.peg or 502347.3.2640_11.peg

8. Acylphosphatase, EC 3.6.1.7
   3-Phospho-D-glyceroyl phosphate + H2O => 3-Phospho-D-glycerate + H+ + phosphate  (cytosol)
   Genes: g.1841.peg.2928

9. Phosphoglycerate Kinase, EC 2.7.2.3
   3-Phospho-D-glycerate + ATP <=> 3-Phospho-D-glyceroyl phosphate + ADP  (cytosol)
   Genes: 502347.3.952_30.peg

10. Phosphoglycerate Mutase, EC 5.4.2.1, 5.4.2.11, 5.4.2.12
   D-Glycerate 2-phosphate <=> 3-Phospho-D-glycerate  (cytosol)
   Genes: 502347.3.188_33.peg or 502347.3.3724_33.peg

11. Fructose-Bisphosphatase, EC 3.1.3.11
   D-Fructose 1,6-bisphosphate + H2O => D-Fructose 6-phosphate + phosphate  (cytosol)
   Genes: 502347.3.3884_8.peg or 502347.3.4710_10.peg or 502347.3.942_10.peg

12. Glucose-6-Phosphate Isomerase, EC 5.3.1.9
   D-Glucose 6-phosphate <=> D-Fructose 6-phosphate  (cytosol)
   Genes: 502347.3.362_27.peg

13. Phosphoglucomutase, EC 5.4.2.2, 5.4.2.5, 5.4.2.8
   D-Glucose 1-phosphate <=> D-Glucose 6-phosphate  (cytosol)
   Genes: g.1841.peg.1085

14. Salicin 6 phosphate glucohydrolase, EC 3.2.1.86
   H2O + Salicin 6-phosphate => 2-(Hydroxymethyl)phenol + beta-D-glucose 6-phosphate  (cytosol)
   Genes: ((g.1841.peg.1771 or g.1841.peg.4217)) or ((g.1841.peg.1771 or g.1841.peg.4217))

15. Arbutin 6-phosphate glucohydrolase, EC 3.2.1.86
   Arbutin 6-phosphate + H2O => D-Glucose 6-phosphate + Hydroquinone  (cytosol)
   Genes: g.1841.peg.4217 or g.1841.peg.1771

16. Arbutin 6-phosphate glucohydrolase, EC 3.2.1.86
   Arbutin 6-phosphate + H2O => beta-D-glucose 6-phosphate + Hydroquinone  (cytosol)
   Genes: ((g.1841.peg.4217 or g.1841.peg.1771)) or ((g.1841.peg.1771 or g.1841.peg.4217))

17. Acetyl Coenzyme A Synthetase, EC 6.2.1.1
   Acetate + ATP + CoA => Acetyl-CoA + AMP + Diphosphate  (cytosol)
   Genes: 502347.3.peg.110

18. pyruvate dehydrogenase (dihydrolipoamide) reversible, EC 2.3.1.12
   S-Acetyldihydrolipoamide + CoA <=> Acetyl-CoA + dihydrolipoamide  (cytosol)
   Genes: g.1841.peg.2676

19. pyruvate dehydrogenase (dihydrolipoamide dehydrogenase), EC 1.8.1.4
   dihydrolipoamide + NAD+ => H+ + lipoamide + NADH  (cytosol)
   Genes: ((g.1841.peg.2884)) or ((g.1841.peg.2948)) or ((g.1841.peg.2884))

20. alcohol dehydrogenase (ethanol), EC 1.1.1.1, 1.1.1.71
   Ethanol + NAD+ <=> Acetaldehyde + H+ + NADH  (cytosol)
   Genes: ((g.1841.peg.1809 or g.1841.peg.4673 or g.1841.peg.4602 or g.1841.peg.3037 or g.1841.peg.3072 or g.1841.peg.1935)) or ((g.1841.peg.4602 or g.1841.peg.4673 or g.1841.peg.3037 or g.1841.peg.3072 or g.1841.peg.1935 or g.1841.peg.1809))

21. 6-phospho-beta-glucosidase, EC 3.2.1.86
   6-Phospho-beta-D-glucosyl-(1,4)-D-glucose + H2O => D-Glucose 6-phosphate + D-glucose  (cytosol)
   Genes: ((g.1841.peg.4217 or g.1841.peg.1771)) or ((g.1841.peg.4217 or g.1841.peg.1771))

22. aldose 1-epimerase (glucose), reversible, EC 5.1.3.3
   beta D-glucose <=> D-glucose  (cytosol)
   Genes: ((g.1841.peg.942)) or ((g.1841.peg.454 or g.1841.peg.641))

23. Hexokinase (D-Glucose:ATP), EC 2.7.1.1, 2.7.1.2
   ATP + D-glucose => ADP + D-Glucose 6-phosphate + H+  (cytosol)
   Genes: 502347.3.peg.1448

24. Enolase, EC 4.2.1.11
   D-Glycerate 2-phosphate <=> H2O + Phosphoenolpyruvate  (cytosol)
   Genes: 502347.3.1066_3.peg

25. Pyruvate Kinase, EC 2.7.1.40
   ADP + H+ + Phosphoenolpyruvate => ATP + Pyruvate  (cytosol)
   Genes: 502347.3.2517_36.peg or 502347.3.3119_36.peg

26. L-Lactate Dehydrogenase, EC 1.1.1.27
   L-lactate + NAD+ <=> H+ + NADH + Pyruvate  (cytosol)
   Genes: ((g.1841.peg.3898)) or ((g.1841.peg.3898))

27. phosphoenolpyruvate synthase, EC 2.7.9.2
   ATP + H2O + Pyruvate => AMP + 2 H+ + Phosphoenolpyruvate + phosphate  (cytosol)
   Genes: g.1841.peg.1823

28. fructose-1-phosphate kinase, EC 2.7.1.56
   ATP + D-Fructose 1-phosphate => ADP + D-Fructose 1,6-bisphosphate + H+  (cytosol)
   Genes: 502347.3.peg.1695

29. Glucose-1-phosphatase, irreversible
   D-Glucose 1-phosphate + H2O => D-glucose + phosphate  (cytosol)
   Genes: g.1841.peg.1942

30. glucose-1-phosphate adenylyltransferase, EC 2.7.7.27
   ATP + D-Glucose 1-phosphate + H+ => ADP alpha-D-glucoside(2-) + Diphosphate  (cytosol)
   Genes: g.1841.peg.3183

31. ATPD-glucose 6-phosphotransferase, EC 2.7.1.1
   ATP + beta D-glucose => ADP + beta-D-glucose 6-phosphate + H+  (cytosol)
   Genes: g.1841.peg.120

32. Phosphofructokinase, EC 2.7.1.11
   ATP + D-Tagatose 6-phosphate => ADP + H+ + D-Tagatose 1,6-biphosphate  (cytosol)
   Genes: ((g.1841.peg.284)) or ((g.1841.peg.4734)) or ((g.1841.peg.5))

Genes: g.1841.peg.4217, g.1841.peg.1771, 502347.3.peg.110, g.1841.peg.2928, g.1841.peg.1809, g.1841.peg.4673, g.1841.peg.4602, g.1841.peg.3037, g.1841.peg.3072, g.1841.peg.1935, 502347.3.1066_3.peg, 502347.3.1783_4.peg, 502347.3.4123_5.peg, 502347.3.953_5.peg, 502347.3.3884_8.peg, 502347.3.4710_10.peg, 502347.3.942_10.peg, 502347.3.peg.1695, g.1841.peg.1942, g.1841.peg.2023, g.1841.peg.942, g.1841.peg.454, g.1841.peg.641, 502347.3.2328_11.peg, 502347.3.2640_11.peg, g.1841.peg.3183, 502347.3.peg.1448, g.1841.peg.120, g.1841.peg.3898, g.1841.peg.2676, g.1841.peg.2884, g.1841.peg.2948, 502347.3.2571_23.peg, 502347.3.4696_22.peg, g.1841.peg.284, g.1841.peg.4734, g.1841.peg.5, 502347.3.362_27.peg, 502347.3.952_30.peg, 502347.3.188_33.peg, 502347.3.3724_33.peg, g.1841.peg.1085, g.1841.peg.1823, 502347.3.2517_36.peg, 502347.3.3119_36.peg, 502347.3.4704_45.peg

Subsystem: Glycolysis/gluconeogenesis